Cysteine and methionine metabolism in Leptospira biflexa serovar Patoc (strain Patoc 1 / ATCC 23582 / Paris)
Subsystem of Path2Models BMID000000140382, a genome-scale metabolic model of Leptospira biflexa serovar Patoc (strain Patoc 1 / ATCC 23582 / Paris). It holds 30 reactions and 23 genes.
The model assigns no subsystems; reactions are grouped by the KEGG pathway of their KEGG reaction, so a group may be only a fragment of its pathway. Arrows are two-way because the pipeline did not curate directions.

- ATP + L-aspartate(1-) <=> 4-phosphonato-L-aspartic acid(2-) + ADP in the intracellular. ATP:L-aspartate 4-phosphotransferase (EC 2.7.2.4), encoded by LEPBI_I0187. KEGG R00480.
- H(+) + 4-phosphonato-L-aspartic acid(2-) + NADPH <=> L-aspartate 4-semialdehyde + NADP(+) + phosphate in the intracellular. L-Aspartate-4-semialdehyde:NADP+ oxidoreductase (phosphorylating) (EC 1.2.1.11), encoded by LEPBI_II0275. KEGG R02291.
- H(+) + NADH(2-) + L-aspartate 4-semialdehyde <=> L-homoserine zwitterion + NAD(+) in the intracellular. L-Homoserine:NAD+ oxidoreductase (EC 1.1.1.3), encoded by LEPBI_I0064. KEGG R01773.
- H(+) + L-aspartate 4-semialdehyde + NADPH <=> L-homoserine zwitterion + NADP(+) in the intracellular. L-homoserine:NADP+ oxidoreductase (EC 1.1.1.3), encoded by LEPBI_I0064. KEGG R01775.
- CoA + O-acetyl-L-homoserine zwitterion <=> acetyl-CoA(4-) + L-homoserine zwitterion in the intracellular. Acetyl-CoA:L-homoserine O-acetyltransferase (EC 2.3.1.31), encoded by LEPBI_I1592. KEGG R01776.
- CoA + O-acetyl-L-serine zwitterion <=> acetyl-CoA(4-) + L-serine in the intracellular. acetyl-CoA:L-serine O-acetyltransferase (EC 2.3.1.30), encoded by LEPBI_I0033. KEGG R00586.
- H2O + 5-(methylsulfanyl)-2,3-dioxopentyl phosphate(2-) <=> S-methyl-5-thio-D-ribulose 1-phosphate(2-) in the intracellular. S-methyl-5-thio-D-ribulose-1-phosphate hydro-lyase (EC 4.2.1.109), encoded by LEPBI_II0200. KEGG R07392.
- S-methyl-5-thio-alpha-D-ribose 1-phosphate(2-) <=> S-methyl-5-thio-D-ribulose 1-phosphate(2-) in the intracellular. 5-Methylthio-5-deoxy-D-ribose-1-phosphate ketol-isomerase (EC 5.3.1.23), encoded by LEPBI_I2926. KEGG R04420.
- adenine + S-methyl-5-thio-alpha-D-ribose 1-phosphate(2-) <=> 5'-S-methyl-5'-thioadenosine + phosphate in the intracellular. S-methyl-5'-thioadenosine:phosphate S-methyl-5-thio-alpha-D-ribosyl-transferase (EC 2.4.2.28), encoded by LEPBI_I0071. KEGG R01402.
- H(+) + spermidine(3+) + 5'-S-methyl-5'-thioadenosine <=> putrescine + S-adenosylmethioninaminium in the intracellular. S-adenosylmethioninamine:putrescine 3-aminopropyltransferase (EC 2.5.1.16), encoded by LEPBI_II0106. KEGG R01920.
- H(+) + S-adenosyl-L-methionine <=> CO(2) + S-adenosylmethioninaminium in the intracellular. S-adenosyl-L-methionine carboxy-lyase [(5-deoxy-5-adenosyl)(3-aminopropyl)methylsulfonium-forming] (EC 4.1.1.50), encoded by LEPBI_I2285. KEGG R00178.
- H(+) + 5'-S-methyl-5'-thioadenosine + spermine(4+) <=> spermidine(3+) + S-adenosylmethioninaminium in the intracellular. S-adenosylmethioninamine:spermidine 3-aminopropyltransferase (EC 2.5.1.16, 2.5.1.22), encoded by LEPBI_II0106. KEGG R02869.
- S-adenosyl-L-homocysteine + H2O <=> homocysteine zwitterion + adenosine in the intracellular. S-Adenosyl-L-homocysteine hydrolase (EC 3.3.1.1), encoded by LEPBI_II0185. KEGG R00192.
- O-succinyl-L-homoserinate(1-) + hydrogen sulfide <=> homocysteine zwitterion + succinate(2-) in the intracellular. O4-succinyl-L-homoserine:hydrogen sulfide S-(3-amino-3-carboxypropyl)transferase (EC 2.5.1.-, 2.5.1.48, 4.2.99.9), encoded by LEPBI_I2567. KEGG R01288.
- L-methionine zwitterion + (6S)-5,6,7,8-tetrahydrofolate <=> homocysteine zwitterion + 5-methyltetrahydrofolate(2-) in the intracellular. 5-Methyltetrahydrofolate:L-homocysteine S-methyltransferase (EC 2.1.1.13, 2.1.1.14), encoded by LEPBI_II0183. KEGG R00946.
- O-acetyl-L-homoserine zwitterion + hydrogen sulfide <=> homocysteine zwitterion + acetate in the intracellular. O-acetyl-L-homoserine:hydrogen sulfide S-(3-amino-3-carboxypropyl)transferase (EC 2.5.1.49, 4.2.99.10, 4.2.99.8), encoded by LEPBI_I1593. KEGG R01287.
- acetate + L-cysteine zwitterion <=> O-acetyl-L-serine zwitterion + hydrogen sulfide in the intracellular. O3-acetyl-L-serine:hydrogen-sulfide 2-amino-2-carboxyethyltransferase (EC 2.5.1.47, 2.5.1.49, 2.5.1.65, 4.2.99.8), encoded by LEPBI_I1162 or LEPBI_I1628 or LEPBI_I3089. KEGG R00897.
- H(+) + thioredoxin + trioxidosulfanidosulfate(1-) + O-acetyl-L-homoserine zwitterion <=> homocysteine zwitterion + thioredoxin disulfide + acetate + HSO(3)(-) in the intracellular. O-acetyl-L-homoserine acetate-lyase (L-homocysteine forming) (EC 2.5.1.49), encoded by LEPBI_I1593. KEGG R02026.
- H(+) + S-adenosyl-L-homocysteine + L-methionine zwitterion <=> homocysteine zwitterion + S-adenosyl-L-methionine in the intracellular. S-Adenosyl-L-methionine:L-homocysteine S-methyltransferase (EC 2.1.1.-, 2.1.1.10), encoded by LEPBI_II0183. KEGG R00650.
- H2O + ATP + L-methionine zwitterion <=> diphosphate(3-) + S-adenosyl-L-methionine + phosphate in the intracellular. ATP:L-methionine S-adenosyltransferase (EC 2.5.1.6), encoded by LEPBI_I2968. KEGG R00177.
- homocysteine zwitterion + betaine <=> N,N-dimethylglycine zwitterion + L-methionine zwitterion in the intracellular. Trimethylaminoacetate:L-homosysteine S-methyltransferase (EC 2.1.1.5), encoded by LEPBI_II0183. KEGG R02821.
- homocysteine zwitterion + 5-methyltetrahydropteroyltri-L-glutamate(4-) <=> tetrahydropteroyltri-L-glutamate(4-) + L-methionine zwitterion in the intracellular. 5-Methyltetrahydropteroyltri-L-glutamate:L-homocysteine S-methyltransferase (EC 2.1.1.14), encoded by LEPBI_II0183. KEGG R04405.
- pyruvate + trioxidosulfanidosulfate(1-) <=> 3-mercaptopyruvate + HSO(3)(-) in the intracellular. 3-Mercaptopyruvate:cyanide sulfurtransferase (EC 2.8.1.2), encoded by LEPBI_I2565 or LEPBI_I3205. KEGG R03105.
- 2-oxoglutarate + L-cysteine zwitterion <=> 3-mercaptopyruvate + glutamate(1-) in the intracellular. L-cysteine:2-oxoglutarate aminotransferase (EC 2.6.1.1), encoded by LEPBI_I2543. KEGG R00896.
- 2-oxoglutarate + L-cysteine zwitterion <=> 3-mercaptopyruvate + L-glutamate in the intracellular. L-Cysteine:2-oxoglutarate aminotransferase (EC 2.6.1.1, 2.6.1.3), encoded by LEPBI_I2543. KEGG R00895.
- 2-oxoglutarate + L-cysteate(1-) <=> 3-sulfonatopyruvate(2-) + L-glutamate in the intracellular. L-cysteate:2-oxoglutarate aminotransferase (EC 2.6.1.1), encoded by LEPBI_I2543. KEGG R02433.
- 2-oxoglutarate + 3-sulfino-L-alanine <=> 3-sulfinyl-pyruvate + L-glutamate in the intracellular. 3-sulfino-L-alanine:2-oxoglutarate aminotransferase (EC 2.6.1.-, 2.6.1.1), encoded by LEPBI_I2543. KEGG R02619.
- H2O + 5-(methylsulfanyl)-2,3-dioxopentyl phosphate(2-) <=> H(+) + 1,2-dihydroxy-3-keto-5-methylthiopentene + phosphate in the intracellular. 2-hydroxy-5-(methylthio)-3-oxopent-1-enyl phosphate phosphohydrolase (EC 3.1.3.77, 3.1.3.87), encoded by LEPBI_I2960. KEGG R07394, R07395.
- H(+) + 4-methylthio-2-oxobutanoate + formate <=> dioxygen + 1,2-dihydroxy-3-keto-5-methylthiopentene in the intracellular. 1,2-dihydroxy-5-(methylthio)pent-1-en-3-one:oxygen oxidoreductase (formate-forming) (EC 1.13.11.54), encoded by LEPBI_I1308. KEGG R07364.
- H(+) + dioxygen + 1,2-dihydroxy-3-keto-5-methylthiopentene <=> H(+) + 3-(methylthio)propionate + carbon monoxide(1+) + formate in the intracellular. 1,2-dihydroxy-5-(methylthio)pent-1-en-3-one:oxygen oxidoreductase (formate- and CO-forming) (EC 1.13.11.53), encoded by LEPBI_I1308. KEGG R07363.